One subsystem of Genome-scale model of Yarrowia lipolytica W29 (yhong075-sketch/iyali26_gem), a genome-scale metabolic model of Yarrowia lipolytica: 11 reactions.

1. lignoceric acid transport, cell envelope-ER membrane
   lignoceric acid [endosome] <-> lignoceric acid [ER membrane]

2. cerotic acid transport, cell envelope-ER membrane
   cerotic acid [endosome] <-> cerotic acid [ER membrane]

3. zymosteryl palmitoleate transport, ER membrane-cell envelope
   zymosteryl palmitoleate [ER membrane] <-> zymosteryl palmitoleate [endosome]

4. zymosteryl oleate transport, ER membrane-cell envelope
   zymosteryl oleate [ER membrane] <-> zymosteryl oleate [endosome]

5. 1-phosphatidyl-1D-myo-inositol transport, ER membrane-cell envelope
   1-phosphatidyl-1D-myo-inositol [ER membrane] <-> 1-phosphatidyl-1D-myo-inositol [endosome]

6. phosphatidylcholine transport, ER membrane-cell envelope
   phosphatidylcholine [ER membrane] <-> phosphatidylcholine [endosome]

7. phosphatidylethanolamine transport, ER membrane-cell envelope
   phosphatidylethanolamine [ER membrane] <-> phosphatidylethanolamine [endosome]

8. phosphatidyl-L-serine transport, ER membrane-cell envelope
   phosphatidyl-L-serine [ER membrane] <-> phosphatidyl-L-serine [endosome]

9. phosphatidate transport, cell envelope-ER membrane
   phosphatidate [endosome] <-> phosphatidate [ER membrane]

10. 1-phosphatidyl-1D-myo-inositol 4-phosphate transport, cell envelope-ER membrane
   1-phosphatidyl-1D-myo-inositol 4-phosphate [endosome] <-> 1-phosphatidyl-1D-myo-inositol 4-phosphate [ER membrane]

11. 1-phosphatidyl-1D-myo-inositol 4,5-bisphosphate transport, cell envelope-ER membrane
   1-phosphatidyl-1D-myo-inositol 4,5-bisphosphate [endosome] <-> 1-phosphatidyl-1D-myo-inositol 4,5-bisphosphate [ER membrane]

Subsystem: Transport, ER membrane to cell envelope